2,4,5-trichlorophenoxyacetate degradation in an organism or community that the file does not name
Subsystem of GCA_000828055.2 (dienerlab/2026_strain_course), a genome-scale metabolic model of an organism or community that the file does not name. It holds 5 reactions and 18 genes.

1. 3-oxoadipate:NAD+ oxidoreductase (rxn02141_c0), EC 1.3.1.32
   H+ + NADH + Maleylacetate → NAD + 3-Oxoadipate  (cytosol)
   Genes: CP010523_2_1108 or CP010523_2_1277 or CP010523_2_2298 or CP010523_2_2304 or CP010523_2_2598 or CP010523_2_2751 or CP010523_2_2757 or CP010523_2_2806 or CP010523_2_3358 or CP010523_2_3364 or CP010523_2_3783 or CP010523_2_3837 or CP010523_2_4123 or CP010523_2_4450 or CP010523_2_4470 or CP010523_2_4575

2. 3-oxoadipate:NADP+ oxidoreductase (rxn02142_c0), EC 1.3.1.32
   H+ + NADPH + Maleylacetate → NADP + 3-Oxoadipate  (cytosol)
   Genes: CP010523_2_1108 or CP010523_2_1277 or CP010523_2_2298 or CP010523_2_2304 or CP010523_2_2598 or CP010523_2_2751 or CP010523_2_2757 or CP010523_2_2806 or CP010523_2_3358 or CP010523_2_3364 or CP010523_2_3783 or CP010523_2_3837 or CP010523_2_4123 or CP010523_2_4450 or CP010523_2_4470 or CP010523_2_4575

3. 1,2,4-trihydroxybenzene:NAD oxidoreductase (rxn03699_c0), EC 1.6.5.7
   2 H+ + NADH + Hydroxybenzoquinone → NAD + Hydroxyquinol  (cytosol)
   Genes: CP010523_2_3347

4. rxn11653 (rxn11653_c0), EC 1.14.13.-
   H+ + O2 + NADH + 2,4,5-Trichlorophenoxyacetic acid → H2O + Glyoxalate + NAD + 2,4,5-Trichlorophenol  (cytosol)
   Genes: CP010523_2_2349

5. maleylacetate reductase (rxn16086_c0), EC 1.3.1.32
   H+ + NADH + 5-Methylmaleylacetate → NAD + 2-Methyl-3-oxoadipate  (cytosol)
   Genes: CP010523_2_1108 or CP010523_2_1277 or CP010523_2_2298 or CP010523_2_2304 or CP010523_2_2598 or CP010523_2_2751 or CP010523_2_2757 or CP010523_2_2806 or CP010523_2_3358 or CP010523_2_3364 or CP010523_2_3783 or CP010523_2_3837 or CP010523_2_4123 or CP010523_2_4450 or CP010523_2_4470 or CP010523_2_4575

Genes: CP010523_2_1108, CP010523_2_1277, CP010523_2_2298, CP010523_2_2304, CP010523_2_2598, CP010523_2_2751, CP010523_2_2757, CP010523_2_2806, CP010523_2_3358, CP010523_2_3364, CP010523_2_3783, CP010523_2_3837, CP010523_2_4123, CP010523_2_4450, CP010523_2_4470, CP010523_2_4575, CP010523_2_3347, CP010523_2_2349